AGORA2 Bacillus cereus BAG4X2 1: Nitrogen metabolism
Organism: Bacillus cereus BAG4X2 1
6 reactions and 5 genes.

1. carbamate hydro-lyase (CBMTHL), EC 4.2.1.104
   Cyanate + H2O → Carbamate  (cytosol)
   Genes: WP_001081568.1 or IEA_RS02675
   MetaNetX MNXR17227

2. carbamate hydro-lyase (CBMTHL2), EC 4.2.1.104
   Carbamate + 2 H+ ⇌ CO2 + Ammonium  (cytosol)
   Genes: WP_001081568.1 or IEA_RS02675
   MetaNetX MNXR81877

3. Cyanate C-N-lyase (CYNTCNL)
   Cyanate + H+ + Bicarbonate ⇌ Carbamate + CO2  (cytosol)
   Genes: WP_001081568.1 or IEA_RS02675

4. NADH:hydroxylamine oxidoreductase (HAMNOR)
   H2O + NAD+ + Ammonium ⇌ 2 H+ + Hydroxylamine + NADH  (cytosol)
   Genes: WP_002093521.1 or IEA_RS10995

5. nitric oxide dioxygenase (NODOx), EC 1.14.12.17
   NADH + 2 Nitric oxide + 2 O2 → H+ + NAD+ + 2 Nitrate  (cytosol)
   Genes: 1053187.3.4066_87.peg
   MetaNetX MNXR3849

6. nitric oxide dioxygenase (NODOy), EC 1.14.12.17
   NADPH + 2 Nitric oxide + 2 O2 → H+ + NADP+ + 2 Nitrate  (cytosol)
   Genes: 1053187.3.4066_87.peg
   MetaNetX MNXR3850